Glutathione metabolism in Escherichia coli PA4
Subsystem of AGORA2 Escherichia coli PA4, a genome-scale metabolic model of Escherichia coli PA4, version 2.01. It holds 8 reactions and 14 genes.

1. (5-Glutamyl)-peptide:amino-acid 5-glutamyltransferase (5GLUP5T1), EC 2.3.2.2
   L-3-Cyanoalanine + L-glutamate + H+ <=> gamma-Glutamyl-beta-cyanoalanine + H2O  (cytosol)
   Genes: BC47_RS05365
   MetaNetX MNXR74185

2. (5-Glutamyl)-peptide:amino-acid 5-glutamyltransferase (5GLUP5T2), EC 2.3.2.2
   L-3-Cyanoalanine + L-glutamate + 2 H+ => gamma-Glutamyl-3-aminopropiononitrile + CO2 + H2O  (cytosol)
   Genes: BC47_RS05365
   MetaNetX MNXR79647

3. Alanyl Aminopeptidase (Cys-Gly) (AMPTASECG), EC 3.4.11.1, 3.4.11.2, 3.4.11.23, 3.4.13.-, 3.4.13.18
   L-cysteinylglycine + H2O => L-cysteine + Glycine  (cytosol)
   Genes: BC47_RS24205 or BC47_RS00795 or BC47_RS10290 or BC47_RS20095 or BC47_RS23710 or (BC47_RS29420 or BC47_RS29425) or BC47_RS09650 or (BC47_RS29420 or BC47_RS29425 or BC47_RS25375)
   Rhea 28786; KEGG R00899; MetaNetX MNXR95828

4. Gamma-Glutamylcysteine Synthetase (GLUCYS), EC 6.3.2.2
   ATP + L-cysteine + L-glutamate => ADP + gamma-L-Glutamyl-L-cysteine + H+ + phosphate  (cytosol)
   Genes: BC47_RS08980
   Rhea 13288; KEGG R00894; MetaNetX MNXR100074

5. Glutathione Synthetase (GTHS), EC 6.3.2.3
   ATP + gamma-L-Glutamyl-L-cysteine + Glycine => ADP + Reduced glutathione + H+ + phosphate  (cytosol)
   Genes: BC47_RS07640
   Rhea 13560; KEGG R00497; MetaNetX MNXR100450

6. Glutathione Peroxidase (GTHP), EC 1.11.1.9
   2 Reduced glutathione + Hydrogen peroxide => Oxidized glutathione + 2 H2O  (cytosol)
   Genes: BC47_RS14275
   MetaNetX MNXR2828

7. glutathione disulfide reductase (GTHRD), EC 1.8.1.7
   2 Reduced glutathione + NADP+ <=> Oxidized glutathione + H+ + NADPH  (cytosol)
   Genes: BC47_RS04970
   MetaNetX MNXR2826

8. Gamma-glutamyltransferase (GGTA), EC 2.3.2.2
   L-cysteinylglycine + L-glutamate => Reduced glutathione + H2O  (cytosol)
   Genes: BC47_RS05365
   MetaNetX MNXR31648